Pathway: Biosynthesis of amino acids - Hydrogenophaga sp. BPS33
KEGG pathway hyn01230
Organism: Hydrogenophaga sp. BPS33 (Prokaryotes > Bacteria > Betaproteobacteria > Hydrogenophaga)
Derived from the reference map by orthology, which does not show that the pathway is active here.
Class: Pathway map

Valine/isoleucine biosynthesis, pyruvate => valine / 2-oxobutanoate => isoleucine (module M00019, complete in this genome):
1. Pyruvate => (S)-2-Acetolactate. (S)-2-Acetolactate + CO2 <=> 2 Pyruvate (R00226, EC 2.2.1.6). Catalysed by acetolactate synthase I/II/III large subunit: F9K07_00400, ilvB (F9K07_00485), F9K07_03170, F9K07_05030, F9K07_06365, F9K07_07125, F9K07_08025, F9K07_08185, F9K07_11740, F9K07_16190, F9K07_17785, F9K07_21660; acetolactate synthase I/III small subunit: ilvN (F9K07_16185).
2. (S)-2-Acetolactate <=> 3-Hydroxy-3-methyl-2-oxobutanoic acid (R05071, EC 1.1.1.86). Catalysed by ketol-acid reductoisomerase: ilvC (F9K07_16180).
3. 3-Hydroxy-3-methyl-2-oxobutanoic acid => (R)-2,3-Dihydroxy-3-methylbutanoate. (R)-2,3-Dihydroxy-3-methylbutanoate + NADP+ <=> 3-Hydroxy-3-methyl-2-oxobutanoic acid + NADPH + H+ (R04440, EC 1.1.1.86). Catalysed by ketol-acid reductoisomerase: ilvC.
Alternative to steps 2-3: (S)-2-Acetolactate => (R)-2,3-Dihydroxy-3-methylbutanoate. (R)-2,3-Dihydroxy-3-methylbutanoate + NADP+ <=> (S)-2-Acetolactate + NADPH + H+ (R04439, EC 1.1.1.86). Catalysed by ketol-acid reductoisomerase: ilvC.
4. (R)-2,3-Dihydroxy-3-methylbutanoate => 3-Methyl-2-oxobutanoic acid. (R)-2,3-Dihydroxy-3-methylbutanoate <=> 3-Methyl-2-oxobutanoic acid + H2O (R04441, EC 4.2.1.9). Catalysed by dihydroxy-acid dehydratase: ilvD (F9K07_04205), ilvD (F9K07_16965).
5. 3-Methyl-2-oxobutanoic acid <=> L-Valine. L-Valine + 2-Oxoglutarate <=> 3-Methyl-2-oxobutanoic acid + L-Glutamate (R01214, EC 2.6.1.42). Catalysed by branched-chain amino acid aminotransferase: F9K07_02215.
6. New starting compound: 2-Oxobutanoate => (S)-2-Aceto-2-hydroxybutanoate. Pyruvate + 2-Oxobutanoate <=> (S)-2-Aceto-2-hydroxybutanoate + CO2 (R08648, EC 2.2.1.6). Catalysed by acetolactate synthase I/II/III large subunit: F9K07_00400, ilvB, F9K07_03170, F9K07_05030, F9K07_06365, F9K07_07125, F9K07_08025, F9K07_08185, F9K07_11740, F9K07_16190, F9K07_17785, F9K07_21660; acetolactate synthase I/III small subunit: ilvN.
7. (S)-2-Aceto-2-hydroxybutanoate <=> (R)-3-Hydroxy-3-methyl-2-oxopentanoate (R05069, EC 1.1.1.86). Catalysed by ketol-acid reductoisomerase: ilvC.
8. (R)-3-Hydroxy-3-methyl-2-oxopentanoate => (R)-2,3-Dihydroxy-3-methylpentanoate. (R)-2,3-Dihydroxy-3-methylpentanoate + NADP+ <=> (R)-3-Hydroxy-3-methyl-2-oxopentanoate + NADPH + H+ (R05068, EC 1.1.1.86). Catalysed by ketol-acid reductoisomerase: ilvC.
9. (R)-2,3-Dihydroxy-3-methylpentanoate => (S)-3-Methyl-2-oxopentanoic acid. (R)-2,3-Dihydroxy-3-methylpentanoate <=> (S)-3-Methyl-2-oxopentanoic acid + H2O (R05070, EC 4.2.1.9). Catalysed by dihydroxy-acid dehydratase: ilvD.
10. (S)-3-Methyl-2-oxopentanoic acid <=> L-Isoleucine. L-Isoleucine + 2-Oxoglutarate <=> (S)-3-Methyl-2-oxopentanoic acid + L-Glutamate (R02199, EC 2.6.1.42). Catalysed by branched-chain amino acid aminotransferase: F9K07_02215.

Lysine biosynthesis, succinyl-DAP pathway, aspartate => lysine (module M00016, complete in this genome):
1. L-Aspartate => 4-Phospho-L-aspartate. ATP + L-Aspartate <=> ADP + 4-Phospho-L-aspartate (R00480, EC 2.7.2.4). Catalysed by aspartate kinase: F9K07_18850.
2. 4-Phospho-L-aspartate => L-Aspartate 4-semialdehyde. L-Aspartate 4-semialdehyde + Orthophosphate + NADP+ <=> 4-Phospho-L-aspartate + NADPH + H+ (R02291, EC 1.2.1.11). Catalysed by aspartate-semialdehyde dehydrogenase: asd (F9K07_09630).
3. L-Aspartate 4-semialdehyde => (2S,4S)-4-Hydroxy-2,3,4,5-tetrahydrodipicolinate. L-Aspartate 4-semialdehyde + Pyruvate <=> (2S,4S)-4-Hydroxy-2,3,4,5-tetrahydrodipicolinate + H2O (R10147, EC 4.3.3.7). Catalysed by 4-hydroxy-tetrahydrodipicolinate synthase: F9K07_10425, dapA (F9K07_17440), F9K07_19410, F9K07_22060, F9K07_27715.
4. (2S,4S)-4-Hydroxy-2,3,4,5-tetrahydrodipicolinate => 2,3,4,5-Tetrahydrodipicolinate. 2,3,4,5-Tetrahydrodipicolinate + NAD+ + H2O <=> (2S,4S)-4-Hydroxy-2,3,4,5-tetrahydrodipicolinate + NADH + H+ (R04198, EC 1.17.1.8). Catalysed by 4-hydroxy-tetrahydrodipicolinate reductase: dapB (F9K07_28210). Alternatively: 2,3,4,5-Tetrahydrodipicolinate + NADP+ + H2O <=> (2S,4S)-4-Hydroxy-2,3,4,5-tetrahydrodipicolinate + NADPH + H+ (R04199, EC 1.17.1.8). Catalysed by 4-hydroxy-tetrahydrodipicolinate reductase: dapB.
5. 2,3,4,5-Tetrahydrodipicolinate => N-Succinyl-2-L-amino-6-oxoheptanedioate. Succinyl-CoA + 2,3,4,5-Tetrahydrodipicolinate + H2O <=> CoA + N-Succinyl-2-L-amino-6-oxoheptanedioate (R04365, EC 2.3.1.117). Catalysed by 2,3,4,5-tetrahydropyridine-2,6-dicarboxylate N-succinyltransferase: dapD (F9K07_14410).
6. N-Succinyl-2-L-amino-6-oxoheptanedioate => N-Succinyl-LL-2,6-diaminoheptanedioate. N-Succinyl-LL-2,6-diaminoheptanedioate + 2-Oxoglutarate <=> N-Succinyl-2-L-amino-6-oxoheptanedioate + L-Glutamate (R04475, EC 2.6.1.17). Catalysed by acetylornithine/N-succinyldiaminopimelate aminotransferase: F9K07_10105; N-succinyldiaminopimelate aminotransferase: F9K07_14415.
7. N-Succinyl-LL-2,6-diaminoheptanedioate => LL-2,6-Diaminoheptanedioate. N-Succinyl-LL-2,6-diaminoheptanedioate + H2O <=> Succinate + LL-2,6-Diaminoheptanedioate (R02734, EC 3.5.1.18). Catalysed by succinyl-diaminopimelate desuccinylase: F9K07_09400, dapE (F9K07_14400).
8. LL-2,6-Diaminoheptanedioate <=> meso-2,6-Diaminoheptanedioate (R02735, EC 5.1.1.7). Catalysed by diaminopimelate epimerase: dapF (F9K07_24595).
9. meso-2,6-Diaminoheptanedioate => L-Lysine. meso-2,6-Diaminoheptanedioate <=> L-Lysine + CO2 (R00451, EC 4.1.1.20). Catalysed by diaminopimelate decarboxylase: lysA (F9K07_25470).

Histidine biosynthesis, PRPP => histidine (module M00026, complete in this genome):
1. 5-Phospho-alpha-D-ribose 1-diphosphate => 1-(5-Phospho-D-ribosyl)-ATP. 1-(5-Phospho-D-ribosyl)-ATP + Diphosphate <=> ATP + 5-Phospho-alpha-D-ribose 1-diphosphate (R01071, EC 2.4.2.17). Catalysed by ATP phosphoribosyltransferase: F9K07_25340; ATP phosphoribosyltransferase regulatory subunit: F9K07_13440.
2. 1-(5-Phospho-D-ribosyl)-ATP => Phosphoribosyl-AMP. 1-(5-Phospho-D-ribosyl)-ATP + H2O <=> Phosphoribosyl-AMP + Diphosphate (R04035, EC 3.6.1.31). Catalysed by phosphoribosyl-ATP pyrophosphohydrolase: F9K07_25295.
3. Phosphoribosyl-AMP => 5-(5-Phospho-D-ribosylaminoformimino)-1-(5-phosphoribosyl)-imidazole-4-carboxamide. Phosphoribosyl-AMP + H2O <=> 5-(5-Phospho-D-ribosylaminoformimino)-1-(5-phosphoribosyl)-imidazole-4-carboxamide (R04037, EC 3.5.4.19). Catalysed by phosphoribosyl-AMP cyclohydrolase: hisI (F9K07_25300).
4. 5-(5-Phospho-D-ribosylaminoformimino)-1-(5-phosphoribosyl)-imidazole-4-carboxamide <=> N-(5'-Phospho-D-1'-ribulosylformimino)-5-amino-1-(5''-phospho-D-ribosyl)-4-imidazolecarboxamide (R04640, EC 5.3.1.16). Catalysed by phosphoribosylformimino-5-aminoimidazole carboxamide ribotide isomerase: hisA (F9K07_25315).
5. N-(5'-Phospho-D-1'-ribulosylformimino)-5-amino-1-(5''-phospho-D-ribosyl)-4-imidazolecarboxamide => D-erythro-1-(Imidazol-4-yl)glycerol 3-phosphate. N-(5'-Phospho-D-1'-ribulosylformimino)-5-amino-1-(5''-phospho-D-ribosyl)-4-imidazolecarboxamide + L-Glutamine <=> D-erythro-1-(Imidazol-4-yl)glycerol 3-phosphate + 1-(5'-Phosphoribosyl)-5-amino-4-imidazolecarboxamide + L-Glutamate (R04558, EC 4.3.2.10). Catalysed by imidazole glycerol-phosphate synthase subunit HisF: hisF (F9K07_25310); imidazole glycerol-phosphate synthase subunit HisH: hisH (F9K07_25320).
6. D-erythro-1-(Imidazol-4-yl)glycerol 3-phosphate => 3-(Imidazol-4-yl)-2-oxopropyl phosphate. D-erythro-1-(Imidazol-4-yl)glycerol 3-phosphate <=> 3-(Imidazol-4-yl)-2-oxopropyl phosphate + H2O (R03457, EC 4.2.1.19). Catalysed by imidazoleglycerol-phosphate dehydratase: hisB (F9K07_25325).
7. 3-(Imidazol-4-yl)-2-oxopropyl phosphate => L-Histidinol phosphate. L-Histidinol phosphate + 2-Oxoglutarate <=> 3-(Imidazol-4-yl)-2-oxopropyl phosphate + L-Glutamate (R03243, EC 2.6.1.9). Catalysed by histidinol-phosphate aminotransferase: F9K07_17600, F9K07_23890, F9K07_25330.
8. L-Histidinol phosphate => L-Histidinol. L-Histidinol phosphate + H2O <=> L-Histidinol + Orthophosphate (R03013, EC 3.1.3.15). Catalysed by histidinol-phosphatase: F9K07_10165.
9. L-Histidinol => L-Histidinal. L-Histidinol + NAD+ <=> L-Histidinal + NADH + H+ (R03012, EC 1.1.1.23). Catalysed by histidinol dehydrogenase: hisD (F9K07_25335).
10. L-Histidinal => L-Histidine. L-Histidinal + H2O + NAD+ <=> L-Histidine + NADH + H+ (R01163, EC 1.1.1.23). Catalysed by histidinol dehydrogenase: hisD.

Shikimate pathway, phosphoenolpyruvate + erythrose-4P => chorismate (module M00022, complete in this genome):
1. Phosphoenolpyruvate + D-Erythrose 4-phosphate => 2-Dehydro-3-deoxy-D-arabino-heptonate 7-phosphate. Phosphoenolpyruvate + D-Erythrose 4-phosphate + H2O <=> 2-Dehydro-3-deoxy-D-arabino-heptonate 7-phosphate + Orthophosphate (R01826, EC 2.5.1.54). Catalysed by 3-deoxy-7-phosphoheptulonate synthase: F9K07_00980, F9K07_24310.
2. 2-Dehydro-3-deoxy-D-arabino-heptonate 7-phosphate => 3-Dehydroquinate. 2-Dehydro-3-deoxy-D-arabino-heptonate 7-phosphate <=> 3-Dehydroquinate + Orthophosphate (R03083, EC 4.2.3.4). Catalysed by 3-dehydroquinate synthase: aroB (F9K07_25420).
3. 3-Dehydroquinate => 3-Dehydroshikimate. 3-Dehydroquinate <=> 3-Dehydroshikimate + H2O (R03084, EC 4.2.1.10). Catalysed by 3-dehydroquinate dehydratase II: aroQ (F9K07_19530), aroQ (F9K07_19570), F9K07_27890.
4. 3-Dehydroshikimate => Shikimate. Shikimate + NADP+ <=> 3-Dehydroshikimate + NADPH + H+ (R02413, EC 1.1.1.25). Catalysed by shikimate dehydrogenase: aroE (F9K07_19525).
5. Shikimate => Shikimate 3-phosphate. ATP + Shikimate <=> ADP + Shikimate 3-phosphate (R02412, EC 2.7.1.71). Catalysed by shikimate kinase: F9K07_25425.
6. Shikimate 3-phosphate => 5-O-(1-Carboxyvinyl)-3-phosphoshikimate. Phosphoenolpyruvate + Shikimate 3-phosphate <=> Orthophosphate + 5-O-(1-Carboxyvinyl)-3-phosphoshikimate (R03460, EC 2.5.1.19). Catalysed by 3-phosphoshikimate 1-carboxyvinyltransferase: F9K07_19830.
7. 5-O-(1-Carboxyvinyl)-3-phosphoshikimate => Chorismate. 5-O-(1-Carboxyvinyl)-3-phosphoshikimate <=> Chorismate + Orthophosphate (R01714, EC 4.2.3.5). Catalysed by chorismate synthase: aroC (F9K07_19585).

Tryptophan biosynthesis, chorismate => tryptophan (module M00023, complete in this genome):
1. Chorismate => Anthranilate. Chorismate + Ammonia <=> Anthranilate + Pyruvate + H2O (R00985, EC 4.1.3.27). Catalysed by anthranilate synthase component I: F9K07_26930; anthranilate synthase component II: F9K07_26925. Alternatively: Chorismate + L-Glutamine <=> Anthranilate + Pyruvate + L-Glutamate (R00986, EC 4.1.3.27). Catalysed by anthranilate synthase component I: F9K07_26930; anthranilate synthase component II: F9K07_26925.
2. Anthranilate => N-(5-Phospho-D-ribosyl)anthranilate. N-(5-Phospho-D-ribosyl)anthranilate + Diphosphate <=> Anthranilate + 5-Phospho-alpha-D-ribose 1-diphosphate (R01073, EC 2.4.2.18). Catalysed by anthranilate phosphoribosyltransferase: trpD (F9K07_26910).
3. N-(5-Phospho-D-ribosyl)anthranilate <=> 1-(2-Carboxyphenylamino)-1-deoxy-D-ribulose 5-phosphate (R03509, EC 5.3.1.24). Catalysed by phosphoribosylanthranilate isomerase: F9K07_09615.
4. 1-(2-Carboxyphenylamino)-1-deoxy-D-ribulose 5-phosphate => Indoleglycerol phosphate. 1-(2-Carboxyphenylamino)-1-deoxy-D-ribulose 5-phosphate <=> Indoleglycerol phosphate + CO2 + H2O (R03508, EC 4.1.1.48). Catalysed by indole-3-glycerol phosphate synthase: trpC (F9K07_26905).
5. Indoleglycerol phosphate => L-Tryptophan. L-Serine + Indoleglycerol phosphate <=> L-Tryptophan + D-Glyceraldehyde 3-phosphate + H2O (R02722, EC 4.2.1.20). Catalysed by tryptophan synthase alpha chain: F9K07_09605; tryptophan synthase beta chain: trpB (F9K07_09610).

Glycolysis, core module involving three-carbon compounds (module M00002, complete in this genome):
1. Glycerone phosphate <=> D-Glyceraldehyde 3-phosphate. D-Glyceraldehyde 3-phosphate <=> Glycerone phosphate (R01015, EC 5.3.1.1). Catalysed by triosephosphate isomerase (TIM): F9K07_11270.
2. D-Glyceraldehyde 3-phosphate <=> 3-Phospho-D-glyceroyl phosphate. D-Glyceraldehyde 3-phosphate + Orthophosphate + NAD+ <=> 3-Phospho-D-glyceroyl phosphate + NADH + H+ (R01061, EC 1.2.1.12). Catalysed by glyceraldehyde 3-phosphate dehydrogenase (phosphorylating): gap (F9K07_29015).
3. 3-Phospho-D-glyceroyl phosphate <=> 3-Phospho-D-glycerate. ATP + 3-Phospho-D-glycerate <=> ADP + 3-Phospho-D-glyceroyl phosphate (R01512, EC 2.7.2.3). Catalysed by phosphoglycerate kinase: F9K07_28340.
4. 3-Phospho-D-glycerate <=> 2-Phospho-D-glycerate. 2-Phospho-D-glycerate <=> 3-Phospho-D-glycerate (R01518, EC 5.4.2.11). Catalysed by 2,3-bisphosphoglycerate-dependent phosphoglycerate mutase: gpmA (F9K07_24905); 2,3-bisphosphoglycerate-dependent phosphoglycerate mutase: F9K07_04505.
5. 2-Phospho-D-glycerate <=> Phosphoenolpyruvate. 2-Phospho-D-glycerate <=> Phosphoenolpyruvate + H2O (R00658, EC 4.2.1.11). Catalysed by enolase 1/2/3: F9K07_20000.
6. Phosphoenolpyruvate => Pyruvate. ATP + Pyruvate <=> ADP + Phosphoenolpyruvate (R00200, EC 2.7.1.40). Catalysed by pyruvate kinase: pyk (F9K07_03310).

Threonine biosynthesis, aspartate => homoserine => threonine (module M00018, complete in this genome):
1. L-Aspartate => 4-Phospho-L-aspartate. Reaction R00480 (F9K07_18850), as in step 1 of module M00016.
2. 4-Phospho-L-aspartate => L-Aspartate 4-semialdehyde. Reaction R02291 (asd), as in step 2 of module M00016.
3. L-Aspartate 4-semialdehyde => L-Homoserine. L-Homoserine + NAD+ <=> L-Aspartate 4-semialdehyde + NADH + H+ (R01773, EC 1.1.1.3). Catalysed by homoserine dehydrogenase: F9K07_18100. Alternatively: L-Homoserine + NADP+ <=> L-Aspartate 4-semialdehyde + NADPH + H+ (R01775, EC 1.1.1.3). Catalysed by homoserine dehydrogenase: F9K07_18100.
4. L-Homoserine => O-Phospho-L-homoserine. ATP + L-Homoserine <=> ADP + O-Phospho-L-homoserine (R01771, EC 2.7.1.39). Catalysed by homoserine kinase type II: F9K07_10285.
5. O-Phospho-L-homoserine => L-Threonine. O-Phospho-L-homoserine + H2O <=> L-Threonine + Orthophosphate (R01466, EC 4.2.3.1). Catalysed by threonine synthase: F9K07_18095, F9K07_28805.

Ornithine biosynthesis, glutamate => ornithine (module M00028, complete in this genome):
1. L-Glutamate => N-Acetyl-L-glutamate. Acetyl-CoA + L-Glutamate <=> CoA + N-Acetyl-L-glutamate (R00259, EC 2.3.1.1). Catalysed by glutamate N-acetyltransferase / amino-acid N-acetyltransferase: argJ (F9K07_25200); amino-acid N-acetyltransferase: F9K07_15980; N-acetylglutamate synthase: F9K07_18075.
2. N-Acetyl-L-glutamate => N-Acetyl-L-glutamate 5-phosphate. ATP + N-Acetyl-L-glutamate <=> ADP + N-Acetyl-L-glutamate 5-phosphate (R02649, EC 2.7.2.8). Catalysed by acetylglutamate kinase: argB (F9K07_05440).
3. N-Acetyl-L-glutamate 5-phosphate => N-Acetyl-L-glutamate 5-semialdehyde. N-Acetyl-L-glutamate 5-semialdehyde + Orthophosphate + NADP+ <=> N-Acetyl-L-glutamate 5-phosphate + NADPH + H+ (R03443, EC 1.2.1.38). Catalysed by N-acetyl-gamma-glutamyl-phosphate reductase: argC (F9K07_28945).
4. N-Acetyl-L-glutamate 5-semialdehyde => N-Acetylornithine. N-Acetylornithine + 2-Oxoglutarate <=> N-Acetyl-L-glutamate 5-semialdehyde + L-Glutamate (R02283, EC 2.6.1.11). Catalysed by acetylornithine/N-succinyldiaminopimelate aminotransferase: F9K07_10105.
5. N-Acetylornithine => L-Ornithine. N-Acetylornithine + L-Glutamate <=> L-Ornithine + N-Acetyl-L-glutamate (R02282, EC 2.3.1.35). Catalysed by glutamate N-acetyltransferase / amino-acid N-acetyltransferase: argJ.

Pentose phosphate pathway, non-oxidative phase, fructose-6P => ribose-5P (module M00007, complete in this genome):
1. D-Fructose 6-phosphate + D-Glyceraldehyde 3-phosphate <=> D-Erythrose 4-phosphate + D-Xylulose 5-phosphate (R01067, EC 2.2.1.1). Catalysed by transketolase: tkt (F9K07_29020).
2. D-Erythrose 4-phosphate + D-Fructose 6-phosphate <=> Sedoheptulose 7-phosphate + D-Glyceraldehyde 3-phosphate. Sedoheptulose 7-phosphate + D-Glyceraldehyde 3-phosphate <=> D-Erythrose 4-phosphate + D-Fructose 6-phosphate (R08575, EC 2.2.1.2). Catalysed by transaldolase: tal (F9K07_25550).
3. Sedoheptulose 7-phosphate + D-Glyceraldehyde 3-phosphate <=> D-Ribose 5-phosphate + D-Xylulose 5-phosphate (R01641, EC 2.2.1.1). Catalysed by transketolase: tkt.
4. D-Xylulose 5-phosphate <=> D-Ribulose 5-phosphate. D-Ribulose 5-phosphate <=> D-Xylulose 5-phosphate (R01529, EC 5.1.3.1). Catalysed by ribulose-phosphate 3-epimerase: F9K07_26995.
5. D-Ribulose 5-phosphate <=> D-Ribose 5-phosphate. D-Ribose 5-phosphate <=> D-Ribulose 5-phosphate (R01056, EC 5.3.1.6). Catalysed by ribose 5-phosphate isomerase A: rpiA (F9K07_16480).

Serine biosynthesis, glycerate-3P => serine (module M00020, complete in this genome):
1. 3-Phospho-D-glycerate <=> 3-Phosphonooxypyruvate. 3-Phospho-D-glycerate + NAD+ <=> 3-Phosphonooxypyruvate + NADH + H+ (R01513, EC 1.1.1.95). Catalysed by D-3-phosphoglycerate dehydrogenase / 2-oxoglutarate reductase: F9K07_06540, F9K07_10310, F9K07_14135, serA (F9K07_14930).
2. 3-Phosphonooxypyruvate <=> O-Phospho-L-serine. O-Phospho-L-serine + 2-Oxoglutarate <=> 3-Phosphonooxypyruvate + L-Glutamate (R04173, EC 2.6.1.52). Catalysed by phosphoserine aminotransferase: serC (F9K07_19815).
3. O-Phospho-L-serine => L-Serine. O-Phospho-L-serine + H2O <=> L-Serine + Orthophosphate (R00582, EC 3.1.3.3). Catalysed by phosphoserine phosphatase: serB (F9K07_12840).

Phenylalanine biosynthesis, chorismate => phenylpyruvate => phenylalanine (module M00024, complete in this genome):
1. Chorismate <=> Prephenate (R01715, EC 5.4.99.5). Catalysed by chorismate mutase / prephenate dehydratase: pheA (F9K07_19820).
2. Prephenate => Phenylpyruvate. Prephenate <=> Phenylpyruvate + H2O + CO2 (R01373, EC 4.2.1.51). Catalysed by chorismate mutase / prephenate dehydratase: pheA.
3. Phenylpyruvate => L-Phenylalanine. L-Phenylalanine + 2-Oxoglutarate <=> Phenylpyruvate + L-Glutamate (R00694, EC 2.6.1.57, 2.6.1.9). Catalysed by histidinol-phosphate aminotransferase: F9K07_17600, F9K07_23890, F9K07_25330; aromatic-amino-acid transaminase: F9K07_13835.

Tyrosine biosynthesis, chorismate => HPP => tyrosine (module M00025, complete in this genome):
1. Chorismate => Prephenate. Reaction R01715 (pheA), as in step 1 of module M00024.
2. Prephenate => 3-(4-Hydroxyphenyl)pyruvate. Prephenate + NAD+ <=> 3-(4-Hydroxyphenyl)pyruvate + CO2 + NADH + H+ (R01728, EC 1.3.1.12). Catalysed by prephenate dehydrogenase: F9K07_19825.
3. 3-(4-Hydroxyphenyl)pyruvate => L-Tyrosine. L-Tyrosine + 2-Oxoglutarate <=> 3-(4-Hydroxyphenyl)pyruvate + L-Glutamate (R00734, EC 2.6.1.57, 2.6.1.9). Catalysed by histidinol-phosphate aminotransferase: F9K07_17600, F9K07_23890, F9K07_25330; aromatic-amino-acid transaminase: F9K07_13835.

Citrate cycle, first carbon oxidation, oxaloacetate => 2-oxoglutarate (module M00010, complete in this genome):
1. Oxaloacetate + Acetyl-CoA => Citrate. Citrate + CoA <=> Acetyl-CoA + H2O + Oxaloacetate (R00351, EC 2.3.3.1). Catalysed by citrate synthase: F9K07_07115, gltA (F9K07_09660), F9K07_11825, F9K07_26950.
2. Citrate => Isocitrate. Citrate <=> cis-Aconitate + H2O (R01325, EC 4.2.1.3). Catalysed by aconitate hydratase 2 / 2-methylisocitrate dehydratase: acnB (F9K07_09705); aconitate hydratase A / 2-methylisocitrate dehydratase: F9K07_09725. Then: Isocitrate <=> cis-Aconitate + H2O (R01900, EC 4.2.1.3). Catalysed by aconitate hydratase 2 / 2-methylisocitrate dehydratase: acnB; aconitate hydratase A / 2-methylisocitrate dehydratase: F9K07_09725. Alternatively: Citrate <=> Isocitrate (R01324, EC 4.2.1.3). Catalysed by aconitate hydratase 2 / 2-methylisocitrate dehydratase: acnB; aconitate hydratase A / 2-methylisocitrate dehydratase: F9K07_09725.
3. Isocitrate => 2-Oxoglutarate. Isocitrate + NADP+ <=> Oxalosuccinate + NADPH + H+ (R01899, EC 1.1.1.42). Catalysed by isocitrate dehydrogenase: F9K07_14205, F9K07_14215. Then: Oxalosuccinate <=> 2-Oxoglutarate + CO2 (R00268, EC 1.1.1.42). Catalysed by isocitrate dehydrogenase: F9K07_14205, F9K07_14215. Alternatively: Isocitrate + NADP+ <=> 2-Oxoglutarate + CO2 + NADPH + H+ (R00267, EC 1.1.1.42). Catalysed by isocitrate dehydrogenase: F9K07_14205, F9K07_14215.

Proline biosynthesis, glutamate => proline (module M00015, complete in this genome):
1. L-Glutamate => L-Glutamyl 5-phosphate. ATP + L-Glutamate <=> ADP + L-Glutamyl 5-phosphate (R00239, EC 2.7.2.11). Catalysed by glutamate 5-kinase: F9K07_25130.
2. L-Glutamyl 5-phosphate => L-Glutamate 5-semialdehyde. L-Glutamate 5-semialdehyde + Orthophosphate + NADP+ <=> L-Glutamyl 5-phosphate + NADPH + H+ (R03313, EC 1.2.1.41). Catalysed by glutamate-5-semialdehyde dehydrogenase: F9K07_28115.
3. L-Glutamate 5-semialdehyde => (S)-1-Pyrroline-5-carboxylate. L-Glutamate 5-semialdehyde <=> (S)-1-Pyrroline-5-carboxylate + H2O (R03314). Non-enzymatic.
4. (S)-1-Pyrroline-5-carboxylate => L-Proline. L-Proline + NADP+ <=> (S)-1-Pyrroline-5-carboxylate + NADPH + H+ (R01251, EC 1.5.1.2). Catalysed by pyrroline-5-carboxylate reductase: F9K07_03480.

Arginine biosynthesis, ornithine => arginine (module M00844, complete in this genome):
1. Carbamoyl phosphate + L-Ornithine => L-Citrulline. Carbamoyl phosphate + L-Ornithine <=> Orthophosphate + L-Citrulline (R01398, EC 2.1.3.3). Catalysed by ornithine carbamoyltransferase: argF (F9K07_10100), argF (F9K07_15685).
2. L-Citrulline + L-Aspartate => N-(L-Arginino)succinate. ATP + L-Citrulline + L-Aspartate <=> AMP + Diphosphate + N-(L-Arginino)succinate (R01954, EC 6.3.4.5). Catalysed by argininosuccinate synthase: argG (F9K07_22395).
3. N-(L-Arginino)succinate => L-Arginine + Fumarate. N-(L-Arginino)succinate <=> Fumarate + L-Arginine (R01086, EC 4.3.2.1). Catalysed by argininosuccinate lyase: argH (F9K07_00195), argH (F9K07_22415).

Cysteine biosynthesis, serine => cysteine (module M00021, complete in this genome):
1. L-Serine => O-Acetyl-L-serine. L-Serine + Acetyl-CoA <=> O-Acetyl-L-serine + CoA (R00586, EC 2.3.1.30). Catalysed by serine O-acetyltransferase: cysE (F9K07_11130).
2. O-Acetyl-L-serine + Hydrogen sulfide => L-Cysteine. O-Acetyl-L-serine + Hydrogen sulfide <=> L-Cysteine + Acetate (R00897, EC 2.5.1.47). Catalysed by cysteine synthase: cysK (F9K07_14570).

Methionine biosynthesis, aspartate => homoserine => methionine (module M00017, partly present):
1. L-Aspartate => 4-Phospho-L-aspartate. Reaction R00480 (F9K07_18850), as in step 1 of module M00016.
2. 4-Phospho-L-aspartate => L-Aspartate 4-semialdehyde. Reaction R02291 (asd), as in step 2 of module M00016.
3. L-Aspartate 4-semialdehyde => L-Homoserine. Reaction R01773 (F9K07_18100), as in step 3 of module M00018. Alternatively: Reaction R01775 (F9K07_18100), as in step 3 of module M00018.
4. L-Homoserine => O-Succinyl-L-homoserine. Succinyl-CoA + L-Homoserine <=> CoA + O-Succinyl-L-homoserine (R01777, EC 2.3.1.46). Catalysed by homoserine O-acetyltransferase/O-succinyltransferase: F9K07_10735, F9K07_29240.
5. O-Succinyl-L-homoserine => L-Cystathionine. Reaction R03260. No gene is listed for this step.
6. From the product of step 3: L-Homoserine => O-Phospho-L-homoserine. Reaction R01771 (F9K07_10285), as in step 4 of module M00018.
7. O-Phospho-L-homoserine => L-Cystathionine. Reaction R13363. No gene is listed for this step.
8. L-Cystathionine => L-Homocysteine. L-Cystathionine + H2O <=> L-Homocysteine + Ammonia + Pyruvate (R01286, EC 4.4.1.13). Catalysed by cysteine-S-conjugate beta-lyase: metC (F9K07_06075), F9K07_13455.
9. L-Homocysteine => L-Methionine. 5-Methyltetrahydrofolate + L-Homocysteine <=> Tetrahydrofolate + L-Methionine (R00946, EC 2.1.1.13). Catalysed by 5-methyltetrahydrofolate--homocysteine methyltransferase: F9K07_01390, metH (F9K07_01460).

Isoleucine biosynthesis, pyruvate => 2-oxobutanoate (module M00535, partly present):
1. Pyruvate => (R)-2-Methylmalate. Reaction R07399. No gene is listed for this step.
2. (R)-2-Methylmalate => 2-Methylmaleate. (R)-2-Methylmalate <=> 2-Methylmaleate + H2O (R03896, EC 4.2.1.35). Catalysed by 3-isopropylmalate/(R)-2-methylmalate dehydratase large subunit: leuC (F9K07_09650), F9K07_19230, leuC (F9K07_22590), F9K07_24655, F9K07_30590; 3-isopropylmalate/(R)-2-methylmalate dehydratase small subunit: leuD (F9K07_09640), leuD (F9K07_19225), leuD (F9K07_22585), F9K07_24660, leuD (F9K07_30595).
3. 2-Methylmaleate => D-erythro-3-Methylmalate. 2-Methylmaleate + H2O <=> D-erythro-3-Methylmalate (R03898, EC 4.2.1.35). Catalysed by 3-isopropylmalate/(R)-2-methylmalate dehydratase large subunit: leuC, F9K07_19230, F9K07_24655, F9K07_30590; 3-isopropylmalate/(R)-2-methylmalate dehydratase small subunit: leuD, F9K07_24660.
4. D-erythro-3-Methylmalate => 2-Oxobutanoate. 2-Oxobutanoate + CO2 + NADH + H+ <=> D-erythro-3-Methylmalate + NAD+ (R00994, EC 1.1.1.85). Catalysed by 3-isopropylmalate dehydrogenase: leuB (F9K07_09635).

Further reactions:
L-Threonine => 2-Oxobutanoate. L-Threonine <=> 2-Oxobutanoate + Ammonia (R00996, EC 4.3.1.19). Catalysed by threonine dehydratase: F9K07_01365, ilvA (F9K07_25635), F9K07_26695.
L-Methionine => S-Adenosyl-L-methionine. Orthophosphate + Diphosphate + S-Adenosyl-L-methionine <=> ATP + L-Methionine + H2O (R00177, EC 2.5.1.6). Catalysed by S-adenosylmethionine synthetase: F9K07_25515.
S-Adenosyl-L-homocysteine => S-Ribosyl-L-homocysteine. S-Adenosyl-L-homocysteine + H2O <=> S-Ribosyl-L-homocysteine + Adenine (R00194, EC 3.2.2.9). Catalysed by adenosylhomocysteine nucleosidase: F9K07_28250.
L-Arginine => L-Ornithine + Urea. L-Arginine + H2O <=> L-Ornithine + Urea (R00551, EC 3.5.3.1). Catalysed by arginase: rocF (F9K07_05295).
D-Fructose 1,6-bisphosphate <=> D-Glyceraldehyde 3-phosphate. D-Fructose 1,6-bisphosphate <=> Glycerone phosphate + D-Glyceraldehyde 3-phosphate (R01068, EC 4.1.2.13). Catalysed by fructose-bisphosphate aldolase, class II: F9K07_03295.
Prephenate => L-Arogenate. Oxaloacetate + L-Arogenate <=> L-Aspartate + Prephenate (R01731, EC 2.6.1.57). Catalysed by aromatic-amino-acid transaminase: F9K07_13835.
L-Arogenate => L-Phenylalanine. L-Arogenate <=> L-Phenylalanine + H2O + CO2 (R00691, EC 4.2.1.51). Catalysed by chorismate mutase / prephenate dehydratase: pheA.
D-Ribose 5-phosphate => 5-Phospho-alpha-D-ribose 1-diphosphate. ATP + D-Ribose 5-phosphate <=> AMP + 5-Phospho-alpha-D-ribose 1-diphosphate (R01049, EC 2.7.6.1). Catalysed by ribose-phosphate pyrophosphokinase: F9K07_20320.
L-Aspartate 4-semialdehyde => L-2,4-Diaminobutanoate. L-Glutamate + L-Aspartate 4-semialdehyde <=> 2-Oxoglutarate + L-2,4-Diaminobutanoate (R06977, EC 2.6.1.76). Catalysed by diaminobutyrate-2-oxoglutarate transaminase: ectB (F9K07_04925).
3-Methyl-2-oxobutanoic acid => alpha-Isopropylmalate. alpha-Isopropylmalate + CoA <=> Acetyl-CoA + 3-Methyl-2-oxobutanoic acid + H2O (R01213, EC 2.3.3.13). Catalysed by 2-isopropylmalate synthase: F9K07_16165, leuA (F9K07_16170).
alpha-Isopropylmalate => (2R,3S)-3-Isopropylmalate. (2R,3S)-3-Isopropylmalate <=> alpha-Isopropylmalate (R10170, EC 4.2.1.33). Catalysed by 3-isopropylmalate/(R)-2-methylmalate dehydratase large subunit: leuC, F9K07_19230, F9K07_24655, F9K07_30590; 3-isopropylmalate/(R)-2-methylmalate dehydratase small subunit: leuD, F9K07_24660.
(2R,3S)-3-Isopropylmalate => 4-Methyl-2-oxopentanoate. (2R,3S)-3-Isopropylmalate + NAD+ <=> 4-Methyl-2-oxopentanoate + CO2 + NADH + H+ (R10052, EC 1.1.1.85). Catalysed by 3-isopropylmalate dehydrogenase: leuB.
L-Aspartate => L-Asparagine. ATP + L-Aspartate + L-Glutamine + H2O <=> AMP + Diphosphate + L-Asparagine + L-Glutamate (R00578, EC 6.3.5.4). Catalysed by asparagine synthase (glutamine-hydrolysing): asnB (F9K07_08650), F9K07_13880.
L-Glutamate => L-Glutamine. ATP + L-Glutamate + Ammonia <=> ADP + Orthophosphate + L-Glutamine (R00253, EC 6.3.1.2). Catalysed by glutamine synthetase: F9K07_01075, F9K07_01115, F9K07_13630, glnA (F9K07_19760), F9K07_24750, F9K07_31170, F9K07_31315.
L-Glutamine => L-Glutamate. 2 L-Glutamate + NADP+ <=> L-Glutamine + 2-Oxoglutarate + NADPH + H+ (R00114, EC 1.4.1.13). Catalysed by glutamate synthase (NADPH) large chain: F9K07_25400; glutamate synthase (NADPH) small chain: F9K07_25395.
L-Threonine <=> Glycine. L-Threonine <=> Glycine + Acetaldehyde (R00751, EC 4.1.2.48). Catalysed by threonine aldolase: F9K07_17840, ltaE (F9K07_23440), ltaE (F9K07_26920).
Glycine <=> L-Serine. 5,10-Methylenetetrahydrofolate + Glycine + H2O <=> Tetrahydrofolate + L-Serine (R00945, EC 2.1.2.1). Catalysed by glycine hydroxymethyltransferase: F9K07_18920.
L-Serine => Pyruvate. L-Serine <=> Pyruvate + Ammonia (R00220, EC 4.3.1.19). Catalysed by threonine dehydratase: F9K07_01365, ilvA, F9K07_26695.
L-Ornithine => L-Proline. L-Ornithine <=> L-Proline + Ammonia (R00671, EC 4.3.1.12). Catalysed by ornithine cyclodeaminase: F9K07_23435.
2-Oxoglutarate <=> L-Glutamate. L-Alanine + 2-Oxoglutarate <=> Pyruvate + L-Glutamate (R00258, EC 2.6.1.2). Catalysed by alanine-synthesizing transaminase: F9K07_18105.
(S)-1-Pyrroline-5-carboxylate => L-Proline. L-Proline + NAD+ <=> (S)-1-Pyrroline-5-carboxylate + NADH + H+ (R01248, EC 1.5.1.2). Catalysed by pyrroline-5-carboxylate reductase: F9K07_03480.
O-Phospho-L-serine => L-Cysteine. O-Phospho-L-serine + Hydrogen sulfide <=> L-Cysteine + Orthophosphate (R07274, EC 2.5.1.47). Catalysed by cysteine synthase: cysK.
L-Phenylalanine => L-Tyrosine. Tetrahydrobiopterin + L-Phenylalanine + Oxygen <=> Dihydrobiopterin + L-Tyrosine + H2O (R01795, EC 1.14.16.1). Catalysed by phenylalanine-4-hydroxylase: F9K07_03780.
O-Acetyl-L-serine => S-Sulfo-L-cysteine. O-Acetyl-L-serine + Thiosulfate <=> S-Sulfo-L-cysteine + Acetate (R03132, EC 2.5.1.144). Catalysed by S-sulfo-L-cysteine synthase (O-acetyl-L-serine-dependent): cysM (F9K07_23525).
L-Histidinol => L-Histidine. L-Histidinol + 2 NAD+ + H2O <=> L-Histidine + 2 NADH + 2 H+ (R01158, EC 1.1.1.23). Catalysed by histidinol dehydrogenase: hisD.
L-Leucine <=> 4-Methyl-2-oxopentanoate. L-Leucine + 2-Oxoglutarate <=> 4-Methyl-2-oxopentanoate + L-Glutamate (R01090, EC 2.6.1.42). Catalysed by branched-chain amino acid aminotransferase: F9K07_02215.

Modules complete in this genome:
Valine/isoleucine biosynthesis, pyruvate => valine / 2-oxobutanoate => isoleucine (M00019)
Serine biosynthesis, glycerate-3P => serine (M00020)
Cysteine biosynthesis, serine => cysteine (M00021)
Shikimate pathway, phosphoenolpyruvate + erythrose-4P => chorismate (M00022)
Tryptophan biosynthesis, chorismate => tryptophan (M00023)
Phenylalanine biosynthesis, chorismate => phenylpyruvate => phenylalanine (M00024)
Tyrosine biosynthesis, chorismate => HPP => tyrosine (M00025)
Histidine biosynthesis, PRPP => histidine (M00026)
Ornithine biosynthesis, glutamate => ornithine (M00028)
Ectoine biosynthesis, aspartate => ectoine (M00033)
Citrate cycle, first carbon oxidation, oxaloacetate => 2-oxoglutarate (M00010)
Glycolysis, core module involving three-carbon compounds (M00002)
PRPP biosynthesis, ribose-5P => PRPP (M00005)
Pentose phosphate pathway, non-oxidative phase, fructose-6P => ribose-5P (M00007)
Proline biosynthesis, glutamate => proline (M00015)
Lysine biosynthesis, succinyl-DAP pathway, aspartate => lysine (M00016)
Threonine biosynthesis, aspartate => homoserine => threonine (M00018)
Isoleucine biosynthesis, threonine => 2-oxobutanoate => isoleucine (M00570)
Leucine biosynthesis, 2-oxoisovalerate => 2-oxoisocaproate (M00432)
Arginine biosynthesis, ornithine => arginine (M00844)
